Pathway: Metabolic pathways - Brachyspira pilosicoli 95/1000 (part 2 of 5)
KEGG pathway bpo01100
Organism: Brachyspira pilosicoli 95/1000 (Prokaryotes > Bacteria > Spirochaetota > Brachyspira)
The steps and any description are KEGG's general ones. This genome's genes are matched to them by orthology.

[De novo purine biosynthesis, PRPP + glutamine => IMP (module M00048, partly present)]
9. 1-(5'-Phosphoribosyl)-5-amino-4-(N-succinocarboxamide)-imidazole <=> 1-(5'-Phosphoribosyl)-5-amino-4-imidazolecarboxamide. 1-(5'-Phosphoribosyl)-5-amino-4-(N-succinocarboxamide)-imidazole <=> Fumarate + 1-(5'-Phosphoribosyl)-5-amino-4-imidazolecarboxamide (R04559, EC 4.3.2.2). Catalysed by adenylosuccinate lyase: purB (BP951000_1319).
10. 1-(5'-Phosphoribosyl)-5-amino-4-imidazolecarboxamide <=> 1-(5'-Phosphoribosyl)-5-formamido-4-imidazolecarboxamide. 10-Formyltetrahydrofolate + 1-(5'-Phosphoribosyl)-5-amino-4-imidazolecarboxamide <=> Tetrahydrofolate + 1-(5'-Phosphoribosyl)-5-formamido-4-imidazolecarboxamide (R04560, EC 2.1.2.3). Catalysed by phosphoribosylaminoimidazolecarboxamide formyltransferase / IMP cyclohydrolase: BP951000_1350.
11. 1-(5'-Phosphoribosyl)-5-formamido-4-imidazolecarboxamide <=> IMP. IMP + H2O <=> 1-(5'-Phosphoribosyl)-5-formamido-4-imidazolecarboxamide (R01127, EC 3.5.4.10). Catalysed by phosphoribosylaminoimidazolecarboxamide formyltransferase / IMP cyclohydrolase: BP951000_1350.

[Valine/isoleucine biosynthesis, pyruvate => valine / 2-oxobutanoate => isoleucine (module M00019, partly present)]
1. Pyruvate <=> (S)-2-Acetolactate. (S)-2-Acetolactate + CO2 <=> 2 Pyruvate (R00226, EC 2.2.1.6). Catalysed by acetolactate synthase I/II/III large subunit: BP951000_0190; acetolactate synthase I/III small subunit: BP951000_0189.
2. (S)-2-Acetolactate <=> 3-Hydroxy-3-methyl-2-oxobutanoic acid (R05071, EC 1.1.1.86). Catalysed by ketol-acid reductoisomerase: ilvC (BP951000_0188).
3. 3-Hydroxy-3-methyl-2-oxobutanoic acid => (R)-2,3-Dihydroxy-3-methylbutanoate. (R)-2,3-Dihydroxy-3-methylbutanoate + NADP+ <=> 3-Hydroxy-3-methyl-2-oxobutanoic acid + NADPH + H+ (R04440, EC 1.1.1.86). Catalysed by ketol-acid reductoisomerase: ilvC.
Alternative to steps 2-3: (S)-2-Acetolactate => (R)-2,3-Dihydroxy-3-methylbutanoate. (R)-2,3-Dihydroxy-3-methylbutanoate + NADP+ <=> (S)-2-Acetolactate + NADPH + H+ (R04439, EC 1.1.1.86). Catalysed by ketol-acid reductoisomerase: ilvC.
4. (R)-2,3-Dihydroxy-3-methylbutanoate <=> 3-Methyl-2-oxobutanoic acid. (R)-2,3-Dihydroxy-3-methylbutanoate <=> 3-Methyl-2-oxobutanoic acid + H2O (R04441, EC 4.2.1.9). Catalysed by dihydroxy-acid dehydratase: livD (BP951000_0506).
5. 3-Methyl-2-oxobutanoic acid <=> L-Valine. Reaction R01214. No gene is listed for this step.
6. New starting compound: 2-Oxobutanoate <=> (S)-2-Aceto-2-hydroxybutanoate. Pyruvate + 2-Oxobutanoate <=> (S)-2-Aceto-2-hydroxybutanoate + CO2 (R08648, EC 2.2.1.6). Catalysed by acetolactate synthase I/II/III large subunit: BP951000_0190; acetolactate synthase I/III small subunit: BP951000_0189.
7. (S)-2-Aceto-2-hydroxybutanoate <=> (R)-3-Hydroxy-3-methyl-2-oxopentanoate (R05069, EC 1.1.1.86). Catalysed by ketol-acid reductoisomerase: ilvC.
8. (R)-3-Hydroxy-3-methyl-2-oxopentanoate => (R)-2,3-Dihydroxy-3-methylpentanoate. (R)-2,3-Dihydroxy-3-methylpentanoate + NADP+ <=> (R)-3-Hydroxy-3-methyl-2-oxopentanoate + NADPH + H+ (R05068, EC 1.1.1.86). Catalysed by ketol-acid reductoisomerase: ilvC.
9. (R)-2,3-Dihydroxy-3-methylpentanoate <=> (S)-3-Methyl-2-oxopentanoic acid. (R)-2,3-Dihydroxy-3-methylpentanoate <=> (S)-3-Methyl-2-oxopentanoic acid + H2O (R05070, EC 4.2.1.9). Catalysed by dihydroxy-acid dehydratase: livD.
10. (S)-3-Methyl-2-oxopentanoic acid <=> L-Isoleucine. Reaction R02199. No gene is listed for this step.

[Lysine biosynthesis, acetyl-DAP pathway, aspartate => lysine (module M00525, partly present)]
1. L-Aspartate <=> 4-Phospho-L-aspartate. Reaction R00480 (BP951000_0941), as in step 1 of module M00018.
2. 4-Phospho-L-aspartate <=> L-Aspartate 4-semialdehyde. Reaction R02291 (asd), as in step 2 of module M00018.
3. L-Aspartate 4-semialdehyde <=> (2S,4S)-4-Hydroxy-2,3,4,5-tetrahydrodipicolinate. L-Aspartate 4-semialdehyde + Pyruvate <=> (2S,4S)-4-Hydroxy-2,3,4,5-tetrahydrodipicolinate + H2O (R10147, EC 4.3.3.7). Catalysed by 4-hydroxy-tetrahydrodipicolinate synthase: dapA (BP951000_0057).
4. (2S,4S)-4-Hydroxy-2,3,4,5-tetrahydrodipicolinate <=> 2,3,4,5-Tetrahydrodipicolinate. 2,3,4,5-Tetrahydrodipicolinate + NAD+ + H2O <=> (2S,4S)-4-Hydroxy-2,3,4,5-tetrahydrodipicolinate + NADH + H+ (R04198, EC 1.17.1.8). Catalysed by 4-hydroxy-tetrahydrodipicolinate reductase: dapB (BP951000_0056). Alternatively: 2,3,4,5-Tetrahydrodipicolinate + NADP+ + H2O <=> (2S,4S)-4-Hydroxy-2,3,4,5-tetrahydrodipicolinate + NADPH + H+ (R04199, EC 1.17.1.8). Catalysed by 4-hydroxy-tetrahydrodipicolinate reductase: dapB.
5. 2,3,4,5-Tetrahydrodipicolinate <=> N-Acetyl-L-2-amino-6-oxopimelate. 2,3,4,5-Tetrahydrodipicolinate + Acetyl-CoA + H2O <=> N-Acetyl-L-2-amino-6-oxopimelate + CoA (R04364, EC 2.3.1.89). Catalysed by tetrahydrodipicolinate N-acetyltransferase: ykuQ (BP951000_0867).
6. N-Acetyl-L-2-amino-6-oxopimelate <=> N6-Acetyl-LL-2,6-diaminoheptanedioate. N6-Acetyl-LL-2,6-diaminoheptanedioate + 2-Oxoglutarate <=> N-Acetyl-L-2-amino-6-oxopimelate + L-Glutamate (R04467, EC 2.6.1.-). Catalysed by aminotransferase: patA (BP951000_0967).
7. N6-Acetyl-LL-2,6-diaminoheptanedioate <=> LL-2,6-Diaminoheptanedioate. Reaction R02733. No gene is listed for this step.
8. LL-2,6-Diaminoheptanedioate <=> meso-2,6-Diaminoheptanedioate (R02735, EC 5.1.1.7). Catalysed by diaminopimelate epimerase: dapF (BP951000_0221).
9. meso-2,6-Diaminoheptanedioate <=> L-Lysine. meso-2,6-Diaminoheptanedioate <=> L-Lysine + CO2 (R00451, EC 4.1.1.20). Catalysed by diaminopimelate decarboxylase: lysA (BP951000_0148).

[Citrate cycle (TCA cycle, Krebs cycle) (module M00009, partly present)]
1. Acetyl-CoA + Oxaloacetate <=> Citrate. Reaction R00351 (gltA), as in step 1 of module M00010.
2. Citrate <=> Isocitrate. Reaction R01325 (BP951000_0370), as in step 2 of module M00010. Then: Reaction R01900 (BP951000_0370), as in step 2 of module M00010. Alternatively: Reaction R01324 (BP951000_0370), as in step 2 of module M00010.
3. Isocitrate <=> 2-Oxoglutarate. Reaction R01899 (idh), as in step 3 of module M00010. Then: Reaction R00268 (idh), as in step 3 of module M00010. Alternatively: Reaction R00267 (idh), as in step 3 of module M00010.
4. 2-Oxoglutarate + Enzyme N6-(lipoyl)lysine => [Dihydrolipoyllysine-residue succinyltransferase] S-succinyldihydrolipoyllysine. Reaction R00621 then R03316 or R01700. No gene is listed for this step.
5. [Dihydrolipoyllysine-residue succinyltransferase] S-succinyldihydrolipoyllysine => Succinyl-CoA + Enzyme N6-(dihydrolipoyl)lysine. Reaction R02570. No gene is listed for this step.
6. Enzyme N6-(dihydrolipoyl)lysine <=> Enzyme N6-(lipoyl)lysine. Reaction R07618. No gene is listed for this step.
Alternative to steps 4-5: 2-Oxoglutarate <=> Succinyl-CoA. 2 Reduced ferredoxin + Succinyl-CoA + CO2 + 2 H+ <=> 2 Oxidized ferredoxin + 2-Oxoglutarate + CoA (R01197, EC 1.2.7.11, 1.2.7.3). Catalysed by 2-oxoglutarate/2-oxoacid ferredoxin oxidoreductase subunit alpha: porA6 (BP951000_1523); 2-oxoglutarate/2-oxoacid ferredoxin oxidoreductase subunit beta: BP951000_1524; 2-oxoglutarate ferredoxin oxidoreductase subunit delta: BP951000_1522; 2-oxoglutarate ferredoxin oxidoreductase subunit gamma: porA (BP951000_1525).
7. Succinyl-CoA <=> Succinate. Reaction R00405 or R00432 or R00727 or R10343. No gene is listed for this step.
8. Succinate <=> Fumarate. Reaction R02164. No gene is listed for this step.
9. Fumarate <=> (S)-Malate. (S)-Malate <=> Fumarate + H2O (R01082, EC 4.2.1.2). Catalysed by fumarate hydratase subunit alpha: fumA (BP951000_1272); fumarate hydratase subunit beta: fumA (BP951000_1273).
10. (S)-Malate <=> Oxaloacetate. Reaction R00342 or R00361. No gene is listed for this step.

[Riboflavin biosynthesis, plants and bacteria, GTP => riboflavin/FMN/FAD (module M00125, partly present)]
1. GTP <=> 2,5-Diamino-6-(5-phospho-D-ribosylamino)pyrimidin-4(3H)-one. GTP + 4 H2O <=> Formate + 2,5-Diamino-6-(5-phospho-D-ribosylamino)pyrimidin-4(3H)-one + 2 Orthophosphate (R00425, EC 3.5.4.25). Catalysed by 3,4-dihydroxy 2-butanone 4-phosphate synthase / GTP cyclohydrolase II: ribAB (BP951000_1424).
2. 2,5-Diamino-6-(5-phospho-D-ribosylamino)pyrimidin-4(3H)-one <=> 5-Amino-6-(5'-phosphoribosylamino)uracil. 2,5-Diamino-6-(5-phospho-D-ribosylamino)pyrimidin-4(3H)-one + H2O <=> 5-Amino-6-(5'-phosphoribosylamino)uracil + Ammonia (R03459, EC 3.5.4.26). Catalysed by diaminohydroxyphosphoribosylaminopyrimidine deaminase / 5-amino-6-(5-phosphoribosylamino)uracil reductase: ribD (BP951000_1422).
3. 5-Amino-6-(5'-phosphoribosylamino)uracil <=> 5-Amino-6-(5'-phospho-D-ribitylamino)uracil. 5-Amino-6-(5'-phospho-D-ribitylamino)uracil + NADP+ <=> 5-Amino-6-(5'-phosphoribosylamino)uracil + NADPH + H+ (R03458, EC 1.1.1.193). Catalysed by diaminohydroxyphosphoribosylaminopyrimidine deaminase / 5-amino-6-(5-phosphoribosylamino)uracil reductase: ribD.
4. 5-Amino-6-(5'-phospho-D-ribitylamino)uracil <=> 5-Amino-6-(1-D-ribitylamino)uracil. Reaction R07280. No gene is listed for this step.
5. New starting compound: D-Ribulose 5-phosphate <=> L-3,4-Dihydroxybutan-2-one 4-phosphate. D-Ribulose 5-phosphate <=> L-3,4-Dihydroxybutan-2-one 4-phosphate + Formate (R07281, EC 4.1.99.12). Catalysed by 3,4-dihydroxy 2-butanone 4-phosphate synthase / GTP cyclohydrolase II: ribAB.
6. 5-Amino-6-(1-D-ribitylamino)uracil + L-3,4-Dihydroxybutan-2-one 4-phosphate <=> 6,7-Dimethyl-8-(D-ribityl)lumazine. 5-Amino-6-(1-D-ribitylamino)uracil + L-3,4-Dihydroxybutan-2-one 4-phosphate <=> 6,7-Dimethyl-8-(D-ribityl)lumazine + 2 H2O + Orthophosphate (R04457, EC 2.5.1.78). Catalysed by 6,7-dimethyl-8-ribityllumazine synthase: ribH (BP951000_1425).
7. 6,7-Dimethyl-8-(D-ribityl)lumazine <=> Riboflavin. 2 6,7-Dimethyl-8-(D-ribityl)lumazine <=> Riboflavin + 5-Amino-6-(1-D-ribitylamino)uracil (R00066, EC 2.5.1.9). Catalysed by riboflavin synthase: BP951000_1423.
8. Riboflavin <=> FMN. ATP + Riboflavin <=> ADP + FMN (R00549, EC 2.7.1.26). Catalysed by riboflavin kinase / FMN adenylyltransferase: ribF (BP951000_1626).
9. FMN <=> FAD. ATP + FMN <=> Diphosphate + FAD (R00161, EC 2.7.7.2). Catalysed by riboflavin kinase / FMN adenylyltransferase: ribF.

[Methionine biosynthesis, aspartate => homoserine => methionine (module M00017, partly present)]
1. L-Aspartate <=> 4-Phospho-L-aspartate. Reaction R00480 (BP951000_0941), as in step 1 of module M00018.
2. 4-Phospho-L-aspartate <=> L-Aspartate 4-semialdehyde. Reaction R02291 (asd), as in step 2 of module M00018.
3. L-Aspartate 4-semialdehyde <=> L-Homoserine. Reaction R01773 (BP951000_0061), as in step 3 of module M00018. Alternatively: Reaction R01775 (BP951000_0061), as in step 3 of module M00018.
4. L-Homoserine <=> O-Succinyl-L-homoserine. Succinyl-CoA + L-Homoserine <=> CoA + O-Succinyl-L-homoserine (R01777, EC 2.3.1.46). Catalysed by homoserine O-acetyltransferase/O-succinyltransferase: metX (BP951000_1735).
5. O-Succinyl-L-homoserine <=> L-Cystathionine. Reaction R03260. No gene is listed for this step.
6. From the product of step 3: L-Homoserine <=> O-Phospho-L-homoserine. Reaction R01771 (thrB), as in step 4 of module M00018.
7. O-Phospho-L-homoserine <=> L-Cystathionine. Reaction R13363. No gene is listed for this step.
8. L-Cystathionine <=> L-Homocysteine. L-Cystathionine + H2O <=> L-Homocysteine + Ammonia + Pyruvate (R01286, EC 4.4.1.13). Catalysed by cysteine-S-conjugate beta-lyase: BP951000_0440.
9. L-Homocysteine <=> L-Methionine. 5-Methyltetrahydrofolate + L-Homocysteine <=> Tetrahydrofolate + L-Methionine (R00946, EC 2.1.1.13). Catalysed by 5-methyltetrahydrofolate--homocysteine methyltransferase: metH (BP951000_0379), metH (BP951000_0380).

[KDO2-lipid A biosynthesis, Raetz pathway, LpxL-LpxM type (module M00060, partly present)]
1. UDP-N-acetyl-alpha-D-glucosamine <=> UDP-3-O-(3-hydroxytetradecanoyl)-N-acetylglucosamine. (3R)-3-Hydroxytetradecanoyl-[acyl-carrier protein] + UDP-N-acetyl-alpha-D-glucosamine <=> Acyl-carrier protein + UDP-3-O-(3-hydroxytetradecanoyl)-N-acetylglucosamine (R04567, EC 2.3.1.129). Catalysed by UDP-N-acetylglucosamine acyltransferase: lpxA (BP951000_0772).
2. UDP-3-O-(3-hydroxytetradecanoyl)-N-acetylglucosamine <=> UDP-3-O-(3-hydroxytetradecanoyl)-D-glucosamine. UDP-3-O-(3-hydroxytetradecanoyl)-N-acetylglucosamine + H2O <=> UDP-3-O-(3-hydroxytetradecanoyl)-D-glucosamine + Acetate (R04587, EC 3.5.1.108). Catalysed by UDP-3-O-[3-hydroxymyristoyl] N-acetylglucosamine deacetylase: lpxC (BP951000_0642).
3. UDP-3-O-(3-hydroxytetradecanoyl)-D-glucosamine <=> UDP-2,3-bis(3-hydroxytetradecanoyl)glucosamine. UDP-3-O-(3-hydroxytetradecanoyl)-D-glucosamine + (3R)-3-Hydroxytetradecanoyl-[acyl-carrier protein] <=> UDP-2,3-bis(3-hydroxytetradecanoyl)glucosamine + Acyl-carrier protein (R04550, EC 2.3.1.191). Catalysed by UDP-3-O-[3-hydroxymyristoyl] glucosamine N-acyltransferase: lpxM (BP951000_1589).
4. UDP-2,3-bis(3-hydroxytetradecanoyl)glucosamine <=> Lipid X. Reaction R04549. No gene is listed for this step.
5. UDP-2,3-bis(3-hydroxytetradecanoyl)glucosamine + Lipid X <=> Lipid A disaccharide. UDP-2,3-bis(3-hydroxytetradecanoyl)glucosamine + Lipid X <=> UDP + Lipid A disaccharide (R04606, EC 2.4.1.182). Catalysed by lipid-A-disaccharide synthase: lpxB (BP951000_0771).
6. Lipid A disaccharide <=> 2,3,2'3'-Tetrakis(3-hydroxytetradecanoyl)-D-glucosaminyl-1,6-beta-D-glucosamine 1,4'-bisphosphate. Reaction R04657. No gene is listed for this step.
7. 2,3,2'3'-Tetrakis(3-hydroxytetradecanoyl)-D-glucosaminyl-1,6-beta-D-glucosamine 1,4'-bisphosphate <=> 3-Deoxy-D-manno-octulosonyl-lipid IV(A). 2,3,2'3'-Tetrakis(3-hydroxytetradecanoyl)-D-glucosaminyl-1,6-beta-D-glucosamine 1,4'-bisphosphate + CMP-3-deoxy-D-manno-octulosonate <=> 3-Deoxy-D-manno-octulosonyl-lipid IV(A) + CMP (R04658, EC 2.4.99.12). Catalysed by 3-deoxy-D-manno-octulosonic-acid transferase: kdtA (BP951000_0685).
8. 3-Deoxy-D-manno-octulosonyl-lipid IV(A) <=> KDO2-lipid IVA. 3-Deoxy-D-manno-octulosonyl-lipid IV(A) + CMP-3-deoxy-D-manno-octulosonate <=> KDO2-lipid IVA + CMP (R05074, EC 2.4.99.13). Catalysed by 3-deoxy-D-manno-octulosonic-acid transferase: kdtA.
9. KDO2-lipid IVA <=> Lauroyl-KDO2-lipid IV(A). Dodecanoyl-[acyl-carrier protein] + KDO2-lipid IVA <=> Lauroyl-KDO2-lipid IV(A) + Acyl-carrier protein (R05146, EC 2.3.1.241). Catalysed by Kdo2-lipid IVA lauroyltransferase/acyltransferase: lpxL (BP951000_0827).
10. Lauroyl-KDO2-lipid IV(A) <=> KDO2-lipid A. Reaction R05075. No gene is listed for this step.

[C5 isoprenoid biosynthesis, non-mevalonate pathway (module M00096, partly present)]
1. D-Glyceraldehyde 3-phosphate + Pyruvate <=> 1-Deoxy-D-xylulose 5-phosphate. Pyruvate + D-Glyceraldehyde 3-phosphate <=> 1-Deoxy-D-xylulose 5-phosphate + CO2 (R05636, EC 2.2.1.7). Catalysed by 1-deoxy-D-xylulose-5-phosphate synthase: dxs (BP951000_0060).
2. 1-Deoxy-D-xylulose 5-phosphate <=> 2-C-Methyl-D-erythritol 4-phosphate. 2-C-Methyl-D-erythritol 4-phosphate + NADP+ <=> 1-Deoxy-D-xylulose 5-phosphate + NADPH + H+ (R05688, EC 1.1.1.267). Catalysed by 1-deoxy-D-xylulose-5-phosphate reductoisomerase: dxr (BP951000_2163).
3. 2-C-Methyl-D-erythritol 4-phosphate <=> 4-(Cytidine 5'-diphospho)-2-C-methyl-D-erythritol. 2-C-Methyl-D-erythritol 4-phosphate + CTP <=> 4-(Cytidine 5'-diphospho)-2-C-methyl-D-erythritol + Diphosphate (R05633, EC 2.7.7.60). Catalysed by 2-C-methyl-D-erythritol 4-phosphate cytidylyltransferase: ispD (BP951000_1166).
4. 4-(Cytidine 5'-diphospho)-2-C-methyl-D-erythritol <=> 2-Phospho-4-(cytidine 5'-diphospho)-2-C-methyl-D-erythritol. 4-(Cytidine 5'-diphospho)-2-C-methyl-D-erythritol + ATP <=> 2-Phospho-4-(cytidine 5'-diphospho)-2-C-methyl-D-erythritol + ADP (R05634, EC 2.7.1.148). Catalysed by 4-diphosphocytidyl-2-C-methyl-D-erythritol kinase: ipk (BP951000_1414).
5. 2-Phospho-4-(cytidine 5'-diphospho)-2-C-methyl-D-erythritol <=> 2-C-Methyl-D-erythritol 2,4-cyclodiphosphate. 2-Phospho-4-(cytidine 5'-diphospho)-2-C-methyl-D-erythritol <=> 2-C-Methyl-D-erythritol 2,4-cyclodiphosphate + CMP (R05637, EC 4.6.1.12). Catalysed by 2-C-methyl-D-erythritol 2,4-cyclodiphosphate synthase: ispF (BP951000_1819).
6. 2-C-Methyl-D-erythritol 2,4-cyclodiphosphate <=> 1-Hydroxy-2-methyl-2-butenyl 4-diphosphate. 2-C-Methyl-D-erythritol 2,4-cyclodiphosphate + 2 Reduced ferredoxin <=> 1-Hydroxy-2-methyl-2-butenyl 4-diphosphate + H2O + 2 Oxidized ferredoxin (R08689, EC 1.17.7.1). Catalysed by (E)-4-hydroxy-3-methylbut-2-enyl-diphosphate synthase: ispG (BP951000_1046). Alternatively: 1-Hydroxy-2-methyl-2-butenyl 4-diphosphate + H2O + Oxidized flavodoxin <=> 2-C-Methyl-D-erythritol 2,4-cyclodiphosphate + Reduced flavodoxin (R10859, EC 1.17.7.3). Catalysed by (E)-4-hydroxy-3-methylbut-2-enyl-diphosphate synthase: ispG.
7. 1-Hydroxy-2-methyl-2-butenyl 4-diphosphate <=> Isopentenyl diphosphate. Reaction R05884. No gene is listed for this step.
8. Isopentenyl diphosphate <=> Dimethylallyl diphosphate. Reaction R01123. No gene is listed for this step.

[Shikimate pathway, phosphoenolpyruvate + erythrose-4P => chorismate (module M00022, partly present)]
1. Phosphoenolpyruvate + D-Erythrose 4-phosphate <=> 2-Dehydro-3-deoxy-D-arabino-heptonate 7-phosphate. Phosphoenolpyruvate + D-Erythrose 4-phosphate + H2O <=> 2-Dehydro-3-deoxy-D-arabino-heptonate 7-phosphate + Orthophosphate (R01826, EC 2.5.1.54). Catalysed by 3-deoxy-7-phosphoheptulonate synthase: aroF (BP951000_0824), aroF (BP951000_1567).
2. 2-Dehydro-3-deoxy-D-arabino-heptonate 7-phosphate <=> 3-Dehydroquinate. 2-Dehydro-3-deoxy-D-arabino-heptonate 7-phosphate <=> 3-Dehydroquinate + Orthophosphate (R03083, EC 4.2.3.4). Catalysed by 3-dehydroquinate synthase: aroB (BP951000_1616).
3. 3-Dehydroquinate <=> 3-Dehydroshikimate. 3-Dehydroquinate <=> 3-Dehydroshikimate + H2O (R03084, EC 4.2.1.10). Catalysed by 3-dehydroquinate dehydratase I: aroD (BP951000_1373).
4. 3-Dehydroshikimate <=> Shikimate. Reaction R02413. No gene is listed for this step.
5. Shikimate <=> Shikimate 3-phosphate. ATP + Shikimate <=> ADP + Shikimate 3-phosphate (R02412, EC 2.7.1.71). Catalysed by shikimate kinase: aroK (BP951000_1072).
6. Shikimate 3-phosphate <=> 5-O-(1-Carboxyvinyl)-3-phosphoshikimate. Phosphoenolpyruvate + Shikimate 3-phosphate <=> Orthophosphate + 5-O-(1-Carboxyvinyl)-3-phosphoshikimate (R03460, EC 2.5.1.19). Catalysed by 3-phosphoshikimate 1-carboxyvinyltransferase: aroA (BP951000_2220).
7. 5-O-(1-Carboxyvinyl)-3-phosphoshikimate <=> Chorismate. 5-O-(1-Carboxyvinyl)-3-phosphoshikimate <=> Chorismate + Orthophosphate (R01714, EC 4.2.3.5). Catalysed by chorismate synthase: aroC (BP951000_1780).

[Pimeloyl-ACP biosynthesis, BioC-BioH pathway, malonyl-ACP => pimeloyl-ACP (module M00572, partly present)]
1. Malonyl-[acyl-carrier protein] <=> Malonyl-[acp] methyl ester. Reaction R09543. No gene is listed for this step.
2. Malonyl-[acp] methyl ester <=> 3-Ketoglutaryl-[acp] methyl ester. Malonyl-[acp] methyl ester + Malonyl-[acyl-carrier protein] <=> 3-Ketoglutaryl-[acp] methyl ester + CO2 + Acyl-carrier protein (R10115, EC 2.3.1.179). Catalysed by 3-oxoacyl-[acyl-carrier-protein] synthase II: fabF.
3. 3-Ketoglutaryl-[acp] methyl ester <=> 3-Hydroxyglutaryl-[acp] methyl ester. 3-Ketoglutaryl-[acp] methyl ester + NADPH + H+ <=> 3-Hydroxyglutaryl-[acp] methyl ester + NADP+ (R10116, EC 1.1.1.100). Catalysed by 3-oxoacyl-[acyl-carrier protein] reductase: fabG.
4. 3-Hydroxyglutaryl-[acp] methyl ester <=> Enoylglutaryl-[acp] methyl ester. 3-Hydroxyglutaryl-[acp] methyl ester <=> Enoylglutaryl-[acp] methyl ester + H2O (R10117, EC 4.2.1.59). Catalysed by 3-hydroxyacyl-[acyl-carrier-protein] dehydratase: fabZ.
5. Enoylglutaryl-[acp] methyl ester <=> Glutaryl-[acp] methyl ester. Reaction R10118. No gene is listed for this step.
6. Glutaryl-[acp] methyl ester <=> 3-Ketopimeloyl-[acp] methyl ester. Glutaryl-[acp] methyl ester + Malonyl-[acyl-carrier protein] <=> 3-Ketopimeloyl-[acp] methyl ester + CO2 + Acyl-carrier protein (R10119, EC 2.3.1.179). Catalysed by 3-oxoacyl-[acyl-carrier-protein] synthase II: fabF.
7. 3-Ketopimeloyl-[acp] methyl ester <=> 3-Hydroxypimeloyl-[acp] methyl ester. 3-Ketopimeloyl-[acp] methyl ester + NADPH + H+ <=> 3-Hydroxypimeloyl-[acp] methyl ester + NADP+ (R10120, EC 1.1.1.100). Catalysed by 3-oxoacyl-[acyl-carrier protein] reductase: fabG.
8. 3-Hydroxypimeloyl-[acp] methyl ester <=> Enoylpimeloyl-[acp] methyl ester. 3-Hydroxypimeloyl-[acp] methyl ester <=> Enoylpimeloyl-[acp] methyl ester + H2O (R10121, EC 4.2.1.59). Catalysed by 3-hydroxyacyl-[acyl-carrier-protein] dehydratase: fabZ.
9. Enoylpimeloyl-[acp] methyl ester <=> Pimeloyl-[acyl-carrier protein] methyl ester. Reaction R10122. No gene is listed for this step.
10. Pimeloyl-[acyl-carrier protein] methyl ester <=> Pimeloyl-[acyl-carrier protein]. Reaction R09725. No gene is listed for this step.

[Adenine ribonucleotide degradation, AMP => Urate (module M00958, partly present)]
1. AMP <=> IMP. Reaction R00181. No gene is listed for this step.
2. IMP <=> Inosine. IMP + H2O <=> Inosine + Orthophosphate (R01126, EC 3.1.3.5). Catalysed by 5'-nucleotidase: nagD (BP951000_2211); 5'-nucleotidase / UDP-sugar diphosphatase: ushA (BP951000_0562).
3. From the substrate of step 1: AMP <=> Adenosine. AMP + H2O <=> Adenosine + Orthophosphate (R00183, EC 3.1.3.5). Catalysed by 5'-nucleotidase: nagD; 5'-nucleotidase / UDP-sugar diphosphatase: ushA.
4. Adenosine <=> Inosine. Adenosine + H2O <=> Inosine + Ammonia (R01560, EC 3.5.4.4). Catalysed by purine-nucleoside/S-methyl-5'-thioadenosine phosphorylase / adenosine deaminase: BP951000_0182.
5. Inosine <=> Hypoxanthine. Inosine + Orthophosphate <=> Hypoxanthine + alpha-D-Ribose 1-phosphate (R01863, EC 2.4.2.1). Catalysed by purine-nucleoside phosphorylase: deoD (BP951000_2212); purine-nucleoside/S-methyl-5'-thioadenosine phosphorylase / adenosine deaminase: BP951000_0182.
6. Hypoxanthine <=> Xanthine. Hypoxanthine + NAD+ + H2O <=> Xanthine + NADH + H+ (R01768, EC 1.17.1.4). Catalysed by xanthine dehydrogenase FAD-binding subunit: BP951000_0718.
7. Xanthine <=> Urate. Xanthine + NAD+ + H2O <=> Urate + NADH + H+ (R02103, EC 1.17.1.4). Catalysed by xanthine dehydrogenase FAD-binding subunit: BP951000_0718.

[UDP-MurNAc biosynthesis, Fru-6P => UDP-MurNAc (module M00995, partly present)]
1. D-Fructose 6-phosphate <=> D-Glucosamine 6-phosphate. L-Glutamine + D-Fructose 6-phosphate <=> L-Glutamate + D-Glucosamine 6-phosphate (R00768, EC 2.6.1.16). Catalysed by glutamine---fructose-6-phosphate transaminase (isomerizing): glmS (BP951000_0242).
2. D-Glucosamine 6-phosphate <=> alpha-D-Glucosamine 1-phosphate. Reaction R02060. No gene is listed for this step.
3. alpha-D-Glucosamine 1-phosphate <=> N-Acetyl-alpha-D-glucosamine 1-phosphate. Acetyl-CoA + alpha-D-Glucosamine 1-phosphate <=> CoA + N-Acetyl-alpha-D-glucosamine 1-phosphate (R05332, EC 2.3.1.157). Catalysed by bifunctional UDP-N-acetylglucosamine pyrophosphorylase / glucosamine-1-phosphate N-acetyltransferase: glmU (BP951000_0382).
4. N-Acetyl-alpha-D-glucosamine 1-phosphate <=> UDP-N-acetyl-alpha-D-glucosamine. UTP + N-Acetyl-alpha-D-glucosamine 1-phosphate <=> Diphosphate + UDP-N-acetyl-alpha-D-glucosamine (R00416, EC 2.7.7.23). Catalysed by bifunctional UDP-N-acetylglucosamine pyrophosphorylase / glucosamine-1-phosphate N-acetyltransferase: glmU.
5. UDP-N-acetyl-alpha-D-glucosamine <=> UDP-N-acetyl-3-(1-carboxyvinyl)-D-glucosamine. Phosphoenolpyruvate + UDP-N-acetyl-alpha-D-glucosamine <=> UDP-N-acetyl-3-(1-carboxyvinyl)-D-glucosamine + Orthophosphate (R00660, EC 2.5.1.7). Catalysed by UDP-N-acetylglucosamine 1-carboxyvinyltransferase: murA (BP951000_1279).
6. UDP-N-acetyl-3-(1-carboxyvinyl)-D-glucosamine <=> UDP-N-acetylmuramate. UDP-N-acetylmuramate + NAD+ <=> UDP-N-acetyl-3-(1-carboxyvinyl)-D-glucosamine + NADH + H+ (R03191, EC 1.3.1.98). Catalysed by UDP-N-acetylmuramate dehydrogenase: murB (BP951000_0750), murB (BP951000_2151). Alternatively: UDP-N-acetylmuramate + NADP+ <=> UDP-N-acetyl-3-(1-carboxyvinyl)-D-glucosamine + NADPH + H+ (R03192, EC 1.3.1.98). Catalysed by UDP-N-acetylmuramate dehydrogenase: murB.

[Guanine ribonucleotide biosynthesis, IMP => GDP,GTP (module M00050, partly present)]
1. IMP <=> Xanthosine 5'-phosphate. IMP + NAD+ + H2O <=> Xanthosine 5'-phosphate + NADH + H+ (R01130, EC 1.1.1.205). Catalysed by IMP dehydrogenase: guaB (BP951000_0408).
2. Xanthosine 5'-phosphate <=> GMP. ATP + Xanthosine 5'-phosphate + Ammonia <=> AMP + Diphosphate + GMP (R01230, EC 6.3.5.2). Catalysed by GMP synthase (glutamine-hydrolysing): guaA (BP951000_2231). Alternatively: ATP + Xanthosine 5'-phosphate + L-Glutamine + H2O <=> AMP + Diphosphate + GMP + L-Glutamate (R01231, EC 6.3.5.2). Catalysed by GMP synthase (glutamine-hydrolysing): guaA.
3. GMP <=> GDP. ATP + GMP <=> ADP + GDP (R00332, EC 2.7.4.8). Catalysed by guanylate kinase: gmk (BP951000_2283).
4. GDP <=> GTP. Reaction R00330. No gene is listed for this step.

[Deoxyribonucleotide biosynthesis, ADP/GDP/CDP/UDP => dATP/dGTP/dCTP/dUTP (module M00053, partly present)]
1. ADP <=> dADP. dADP + Thioredoxin disulfide + H2O <=> Thioredoxin + ADP (R02017, EC 1.17.4.1). Catalysed by ribonucleoside-diphosphate reductase alpha chain: nrdA (BP951000_0509); ribonucleoside-diphosphate reductase beta chain: nrdB (BP951000_0508).
2. dADP <=> dATP. Reaction R01137. No gene is listed for this step.
3. New starting compound: GDP <=> dGDP. dGDP + Thioredoxin disulfide + H2O <=> GDP + Thioredoxin (R02019, EC 1.17.4.1). Catalysed by ribonucleoside-diphosphate reductase alpha chain: nrdA; ribonucleoside-diphosphate reductase beta chain: nrdB.
4. dGDP <=> dGTP. Reaction R01857. No gene is listed for this step.
5. New starting compound: CDP <=> dCDP. dCDP + Thioredoxin disulfide + H2O <=> Thioredoxin + CDP (R02024, EC 1.17.4.1). Catalysed by ribonucleoside-diphosphate reductase alpha chain: nrdA; ribonucleoside-diphosphate reductase beta chain: nrdB.
6. dCDP <=> dCTP. Reaction R02326. No gene is listed for this step.
7. New starting compound: UDP <=> dUDP. dUDP + Thioredoxin disulfide + H2O <=> Thioredoxin + UDP (R02018, EC 1.17.4.1). Catalysed by ribonucleoside-diphosphate reductase alpha chain: nrdA; ribonucleoside-diphosphate reductase beta chain: nrdB.
8. dUDP <=> dUTP. Reaction R02331. No gene is listed for this step.

[Glucuronate degradation, glucuronate => pyruvate + glyceraldehyde-3P (module M00061, partly present)]
1. D-Glucuronate <=> D-Fructuronate (R01482, EC 5.3.1.12). Catalysed by glucuronate isomerase: uxaC (BP951000_0480).
2. D-Fructuronate <=> D-Mannonate. D-Mannonate + NAD+ <=> D-Fructuronate + NADH + H+ (R02454, EC 1.1.1.57). Catalysed by fructuronate reductase: mtlD2 (BP951000_0482).
3. D-Mannonate <=> 2-Dehydro-3-deoxy-D-gluconate. D-Mannonate <=> 2-Dehydro-3-deoxy-D-gluconate + H2O (R05606, EC 4.2.1.8). Catalysed by mannonate dehydratase: uxuA (BP951000_0481).
4. 2-Dehydro-3-deoxy-D-gluconate <=> 2-Dehydro-3-deoxy-6-phospho-D-gluconate. Reaction R01541. No gene is listed for this step.
5. 2-Dehydro-3-deoxy-6-phospho-D-gluconate <=> Pyruvate + D-Glyceraldehyde 3-phosphate. 2-Dehydro-3-deoxy-6-phospho-D-gluconate <=> D-Glyceraldehyde 3-phosphate + Pyruvate (R05605, EC 4.1.2.14). Catalysed by 2-dehydro-3-deoxyphosphogluconate aldolase / (4S)-4-hydroxy-2-oxoglutarate aldolase: eda (BP951000_0479).

[Molybdenum cofactor biosynthesis, GTP => molybdenum cofactor (module M00880, partly present)]
1. GTP <=> (8S)-3',8-Cyclo-7,8-dihydroguanosine 5'-triphosphate. GTP + S-Adenosyl-L-methionine + Reduced acceptor <=> (8S)-3',8-Cyclo-7,8-dihydroguanosine 5'-triphosphate + 5'-Deoxyadenosine + L-Methionine + Acceptor (R09394, EC 4.1.99.22). Catalysed by GTP 3',8-cyclase: moaA (BP951000_0157).
2. (8S)-3',8-Cyclo-7,8-dihydroguanosine 5'-triphosphate <=> Precursor Z. (8S)-3',8-Cyclo-7,8-dihydroguanosine 5'-triphosphate + H2O <=> Precursor Z + Diphosphate (R11372, EC 4.6.1.17). Catalysed by cyclic pyranopterin monophosphate synthase: moaC (BP951000_0156).
3. Precursor Z <=> Molybdopterin. Reaction R09395. No gene is listed for this step.
4. Molybdopterin <=> Adenylated molybdopterin. ATP + Molybdopterin <=> Diphosphate + Adenylated molybdopterin (R09726, EC 2.7.7.75). Catalysed by molybdopterin adenylyltransferase: mogA (BP951000_0162).
5. Adenylated molybdopterin <=> Molybdoenzyme molybdenum cofactor. Adenylated molybdopterin + Molybdate <=> Molybdoenzyme molybdenum cofactor + AMP + H2O (R09735, EC 2.10.1.1). Catalysed by molybdopterin molybdotransferase: moeA (BP951000_0158).

[Pyrimidine deoxyribonucleotide biosynthesis, UDP => dTTP (module M00938, partly present)]
1. UDP <=> dUDP. Reaction R02018 (nrdA, nrdB), as in step 7 of module M00053.
2. dUDP <=> dUTP. Reaction R02331. No gene is listed for this step.
3. dUTP <=> dUMP. dUTP + H2O <=> dUMP + Diphosphate (R02100, EC 3.6.1.23). Catalysed by dUTP diphosphatase: dut (BP951000_0077).
4. dUMP <=> dTMP. dUMP + 5,10-Methylenetetrahydrofolate <=> Dihydrofolate + dTMP (R02101, EC 2.1.1.45). Catalysed by thymidylate synthase: thyA (BP951000_2208).
5. dTMP <=> dTDP. ATP + dTMP <=> ADP + dTDP (R02094, EC 2.7.4.9). Catalysed by dTMP kinase: tdk (BP951000_1957).
6. dTDP <=> dTTP. Reaction R02093. No gene is listed for this step.

[Flavone degradation, luteolin/apigenin => DHCA/phloretate (module M00967, partly present)]
1. Luteolin <=> Eriodictyol (R13069). Catalysed by flavone/flavonol reductase: wrbA (BP951000_0602).
2. Eriodictyol <=> 3-Hydroxyphloretin. Eriodictyol + NADH + H+ <=> 3-Hydroxyphloretin + NAD+ (R13072). Catalysed by flavanone/flavanol-cleaving reductase: BP951000_0290.
3. 3-Hydroxyphloretin <=> 3,4-Dihydroxyphenylpropanoate + Phloroglucinol. Reaction R13082. No gene is listed for this step.
4. New starting compound: Apigenin <=> Naringenin (R13066). Catalysed by flavone/flavonol reductase: wrbA.
